A KEGG organism pathway
Organism: Labrenzia sp. PHM005 (Prokaryotes > Bacteria > Alphaproteobacteria > Labrenzia)
The steps and any description are KEGG's general ones. This genome's genes are matched to them by orthology.

Reaction sequence 1:
(1) Tetrahydrofolate <=> 5,10-Methylenetetrahydrofolate. 5,10-Methylenetetrahydrofolate + Glycine + H2O <=> Tetrahydrofolate + L-Serine (R00945, EC 2.1.2.1). Catalysed by glycine hydroxymethyltransferase: FJ695_10455, FJ695_19370, FJ695_21365.
(2) 5,10-Methylenetetrahydrofolate <=> 5,10-Methenyltetrahydrofolate. 5,10-Methylenetetrahydrofolate + NADP+ <=> 5,10-Methenyltetrahydrofolate + NADPH (R01220, EC 1.5.1.5). Catalysed by methylenetetrahydrofolate dehydrogenase (NADP+) / methenyltetrahydrofolate cyclohydrolase: folD (FJ695_19505).
(3) 5,10-Methenyltetrahydrofolate <=> 10-Formyltetrahydrofolate. 5,10-Methenyltetrahydrofolate + H2O <=> 10-Formyltetrahydrofolate + H+ (R01655, EC 3.5.4.9). Catalysed by methylenetetrahydrofolate dehydrogenase (NADP+) / methenyltetrahydrofolate cyclohydrolase: folD.
(4) 10-Formyltetrahydrofolate <=> Tetrahydrofolate. Tetrahydrofolate + Formate + ATP <=> ADP + Orthophosphate + 10-Formyltetrahydrofolate (R00943, EC 6.3.4.3). Catalysed by formate--tetrahydrofolate ligase: FJ695_20910.

Further reactions:
5-Methyltetrahydrofolate <=> Tetrahydrofolate. 5-Methyltetrahydrofolate + L-Homocysteine <=> Tetrahydrofolate + L-Methionine (R00946, EC 2.1.1.13). Catalysed by 5-methyltetrahydrofolate--homocysteine methyltransferase: metH (FJ695_24025), bmt (FJ695_19480), FJ695_20945.
Tetrahydrofolate <=> 5,10-Methylenetetrahydrofolate. [Protein]-S8-aminomethyldihydrolipoyllysine + Tetrahydrofolate <=> Dihydrolipoylprotein + 5,10-Methylenetetrahydrofolate + Ammonia (R04125, EC 2.1.2.10). Catalysed by glycine cleavage system T protein (aminomethyltransferase): gcvT (FJ695_26425), gcvT (FJ695_10435).
5,10-Methylenetetrahydrofolate <=> Dihydrofolate. dUMP + 5,10-Methylenetetrahydrofolate <=> Dihydrofolate + dTMP (R02101, EC 2.1.1.45). Catalysed by thymidylate synthase: FJ695_13820.
Dihydrofolate <=> Tetrahydrofolate. Tetrahydrofolate + NAD+ <=> Dihydrofolate + NADH + H+ (R00936, EC 1.5.1.3). Catalysed by dihydrofolate reductase: FJ695_13870.
Dihydrofolate <=> Tetrahydrofolate. Tetrahydrofolate + NADP+ <=> Dihydrofolate + NADPH + H+ (R00939, EC 1.5.1.3). Catalysed by dihydrofolate reductase: FJ695_13870.
5,10-Methylenetetrahydrofolate => 5-Methyltetrahydrofolate. 5-Methyltetrahydrofolate + NAD+ <=> 5,10-Methylenetetrahydrofolate + NADH + H+ (R07168, EC 1.5.1.54). Catalysed by methylenetetrahydrofolate reductase (NADH): FJ695_20940, metF (FJ695_24030).
5,10-Methenyltetrahydrofolate => Folinic acid. Folinic acid <=> 5,10-Methenyltetrahydrofolate + H2O (R02300, EC 2.1.2.10). Catalysed by glycine cleavage system T protein (aminomethyltransferase): gcvT.
Folinic acid => 5,10-Methenyltetrahydrofolate. ATP + Folinic acid + H+ <=> ADP + Orthophosphate + 5,10-Methenyltetrahydrofolate (R02301, EC 6.3.3.2). Catalysed by 5-formyltetrahydrofolate cyclo-ligase: FJ695_07590.
5,10-Methenyltetrahydrofolate => Tetrahydrofolate. 5'-Phosphoribosylglycinamide + 5,10-Methenyltetrahydrofolate + H2O <=> 5'-Phosphoribosyl-N-formylglycinamide + Tetrahydrofolate (R04326, EC 2.1.2.2). Catalysed by phosphoribosylglycinamide formyltransferase 1: FJ695_20325.
10-Formyltetrahydrofolate => Tetrahydrofolate. L-Methionyl-tRNA + 10-Formyltetrahydrofolate <=> Tetrahydrofolate + N-Formylmethionyl-tRNA (R03940, EC 2.1.2.9). Catalysed by methionyl-tRNA formyltransferase: FJ695_00555.
10-Formyltetrahydrofolate <=> Tetrahydrofolate. 10-Formyltetrahydrofolate + 5'-Phosphoribosylglycinamide <=> Tetrahydrofolate + 5'-Phosphoribosyl-N-formylglycinamide (R04325, EC 2.1.2.2). Catalysed by phosphoribosylglycinamide formyltransferase 1: FJ695_20325.
10-Formyltetrahydrofolate <=> Tetrahydrofolate. 10-Formyltetrahydrofolate + 1-(5'-Phosphoribosyl)-5-amino-4-imidazolecarboxamide <=> Tetrahydrofolate + 1-(5'-Phosphoribosyl)-5-formamido-4-imidazolecarboxamide (R04560, EC 2.1.2.3). Catalysed by phosphoribosylaminoimidazolecarboxamide formyltransferase / IMP cyclohydrolase: purH (FJ695_05260).
Folate => Tetrahydrofolate. Tetrahydrofolate + 2 NAD+ <=> Folate + 2 NADH + 2 H+ (R00937, EC 1.5.1.3). Catalysed by dihydrofolate reductase: FJ695_13870.
Folate => Tetrahydrofolate. Tetrahydrofolate + 2 NADP+ <=> Folate + 2 NADPH + 2 H+ (R00940, EC 1.5.1.3). Catalysed by dihydrofolate reductase: FJ695_13870.
Folate <=> Dihydrofolate. Dihydrofolate + NAD+ <=> Folate + NADH + H+ (R02235, EC 1.5.1.3). Catalysed by dihydrofolate reductase: FJ695_13870.
Folate <=> Dihydrofolate. Dihydrofolate + NADP+ <=> Folate + NADPH + H+ (R02236, EC 1.5.1.3). Catalysed by dihydrofolate reductase: FJ695_13870.

The pathway described above: One carbon pool by folate - Labrenzia sp. PHM005
KEGG pathway labp00670
Class: Metabolism > Metabolism of cofactors and vitamins

Modules complete in this genome:
C1-unit interconversion, prokaryotes (M00140)
Betaine biosynthesis, choline => betaine (M00555)
Glycine cleavage system (M00621)
